Transport, Outer Membrane in an organism or community that the file does not name
Subsystem of lane122s000601_bin.9.p (franciscozorrilla/soil_auxo), a genome-scale metabolic model of an organism or community that the file does not name. It holds 4 reactions.
The model file names no subsystems; reactions are grouped by the subsystem or pathway that their identifiers have in BiGG, VMH, KEGG or MetaCyc, so a group may be only a fragment of its pathway.

1. D lysine transport via diffusion  extracellular to periplasm
   D-Lysine [extracellular space] <-> D-Lysine [periplasm]

2. Cytosine transport in via diffusion
   5-Methylcytosine [extracellular space] <-> 5-Methylcytosine [periplasm]

3. Myo-inositol phosphate transport via diffusion (extracellular to periplasm)
   Myo-Inositol hexakisphosphate [extracellular space] -> Myo-Inositol hexakisphosphate [periplasm]

4. Pentanoate transport via diffusion (extracellular to periplasm)
   Pentanoate [extracellular space] <-> Pentanoate [periplasm]